One subsystem of 699034.5.definedminimal (emmamglass/reconstructor), a genome-scale metabolic model of an organism or community that the file does not name: 8 reactions and 27 genes.
The model file names no subsystems; reactions are grouped by the subsystem or pathway that their identifiers have in BiGG, VMH, KEGG or MetaCyc, so a group may be only a fragment of its pathway.
Gene identifiers with a prefix, such as age:AA314_06455, appear to be sequence matches in KEGG and can belong to other species.

1. ATP:selenate adenylyltransferase, EC 2.7.7.4
   Selenate + ATP ⇌ PPi + Adenylylselenate  (cytosol)
   Genes: age:AA314_06455 or azz:DEW08_13305 or ebi:EbC_35320 or cace:CACET_c13400 or siw:GH266_22410 or dvn:HQ394_03370

2. Selenocystathionine L-homocysteine-lyase (deaminating), EC 4.4.1.8
   Selenocystathionine + H2O ⇌ Selenohomocysteine + NH3 + Pyruvate  (cytosol)
   Genes: cdc:CD196_3217 or cdc:CD196_2575 or cdc:CD196_2330 or cdc:CD196_2817 or cdc:CD196_1806 or fpe:Ferpe_0257 or cdc:CD196_2537

3. 5-methyltetrahydropteroyltri-L-glutamate:L-selenohomocysteine Se-methyltransferase, EC 2.1.1.13, 2.1.1.14
   5-Methyltetrahydropteroyltri-L-glutamate + Selenohomocysteine ⇌ Tetrahydropteroyltri-L-glutamate + Selenomethionine  (cytosol)
   Genes: cdc:CD196_3388 or eel:EUBELI_01383

4. Selenomethionine methanethiol-lyase (deaminating), EC 4.4.1.1, 4.4.1.11
   Selenomethionine + H2O ⇌ Methaneselenol + NH3 + 2-Oxobutyrate  (cytosol)
   Genes: cdc:CD196_3369 or cdf:CD630_35770 or cbi:CLJ_B0032

5. methaneselenol:NADP+ oxidoreductase, EC 1.8.1.9
   Methylselenic acid + 2 NADPH + 3 H+ ⇌ 2 H2O + 2 NADP + Methaneselenol  (cytosol)
   Genes: chy:CHY_0560 or mcht:MCHIJ_41150 or cdf:CD630_21170 or cdf:CD630_23560 or pdc:CDIF630_01876 or mkr:MKOR_10210

6. Hydrogen selenide:NADP+ oxidoreductase, EC 1.8.1.-, 1.8.1.9
   Selenite + 3 NADPH + 4 H+ ⇌ 3 H2O + 3 NADP + Selenide  (cytosol)
   Genes: chy:CHY_0560 or mcht:MCHIJ_41150 or cdf:CD630_21170 or cdf:CD630_23560 or pdc:CDIF630_01876 or mkr:MKOR_10210

7. Selenide,Water Dikinase, EC 2.7.9.3
   Selenide + H2O + ATP ⇌ Selenophosphate + Phosphate + AMP + H+  (cytosol)
   Genes: cdc:CD196_2341

8. Selenocysteine synthase, EC 2.9.1.1
   L-Seryl-tRNA(Sec) + Selenophosphate ⇌ L-Selenocysteinyl-tRNA(Sec) + Phosphate + 2 H+  (cytosol)
   Genes: cdc:CD196_2340 or cdc:CD196_3455

Genes: cdc:CD196_2341, age:AA314_06455, azz:DEW08_13305, ebi:EbC_35320, cace:CACET_c13400, siw:GH266_22410, dvn:HQ394_03370, cdc:CD196_3217, cdc:CD196_2575, cdc:CD196_2330, cdc:CD196_2817, cdc:CD196_1806, fpe:Ferpe_0257, cdc:CD196_2537, cdc:CD196_3369, cdf:CD630_35770, cbi:CLJ_B0032, chy:CHY_0560, mcht:MCHIJ_41150, cdf:CD630_21170, cdf:CD630_23560, pdc:CDIF630_01876, mkr:MKOR_10210, cdc:CD196_2340, cdc:CD196_3455, cdc:CD196_3388, eel:EUBELI_01383

Subsystem: Selenocompound metabolism